SRR9274744.asm1 (Gibbons-Lab/2021_microbiome_course_data): Terpenoid backbone biosynthesis
Organism: an organism or community that the file does not name
5 reactions and 4 genes.
The model file names no subsystems; reactions are grouped by the subsystem or pathway that their identifiers have in BiGG, VMH, KEGG or MetaCyc, so a group may be only a fragment of its pathway.

1. Geranylgeranyltranstransferase (GGTT), EC 2.5.1.81
   Geranylgeranyl diphosphate + Isopentenyl diphosphate -> All trans Pentaprenyl diphosphate + Diphosphate  (cytosol)
   Genes: k141_0_68 or k141_147_107
   Rhea 25694, 25695; KEGG R07475; MetaNetX MNXR100137

2. Trans pentaprenyltranstransferase (PPTT), EC 2.5.1.-
   Isopentenyl diphosphate + All trans Pentaprenyl diphosphate -> All trans Hexaprenyl diphosphate + Diphosphate  (cytosol)
   Genes: k141_147_107
   Rhea 22632, 22633; KEGG R05613; MetaNetX MNXR103150

3. Hydroxymethylglutaryl-CoA lyase (HMGL), EC 4.1.3.4
   Hydroxymethylglutaryl CoA -> Acetoacetate + Acetyl-CoA  (cytosol)
   Genes: k141_25_24
   MetaNetX MNXR100662

4. MECDPDH4E
   2-C-methyl-D-erythritol 2,4-cyclodiphosphate + Reduced ferredoxin + H+ <-> Oxidized ferredoxin + 1-hydroxy-2-methyl-2-(E)-butenyl 4-diphosphate + H2O  (cytosol)
   Genes: k141_50_31

5. 2C-methyl-D-erythritol 2,4 cyclodiphosphate dehydratase (MECDPDH_syn)
   2-C-methyl-D-erythritol 2,4-cyclodiphosphate + NADPH -> 1-hydroxy-2-methyl-2-(E)-butenyl 4-diphosphate + H2O + NADP+  (cytosol)
   Genes: k141_50_31
   MetaNetX MNXR101451

Genes: k141_0_68, k141_147_107, k141_25_24, k141_50_31